One subsystem of Path2Models BMID000000140776, a genome-scale metabolic model of Lactobacillus acidophilus (strain 30SC): 20 reactions and 13 genes.
The model assigns no subsystems; reactions are grouped by the KEGG pathway of their KEGG reaction, so a group may be only a fragment of its pathway. Arrows are two-way because the pipeline did not curate directions.

reaction | equation | compartment | EC | gene rule | PMID
Acetyl-CoA:acetyl-CoA C-acetyltransferase | CoA + acetoacetyl-CoA(4-) <=> 2 acetyl-CoA(4-) | intracellular | 2.3.1.16, 2.3.1.9 | LAC30SC_03140 | -
(3S)-3-carboxy-3-hydroxypropanoyl-CoA glyoxylate-lyase (acetyl-CoA-forming) | acetyl-CoA(4-) + glyoxylate <=> (S)-malyl-CoA | intracellular | 4.1.3.24 | - | -
(S)-Malate:CoA ligase (ADP-forming) | CoA + ATP + (S)-malate <=> (S)-malyl-CoA + ADP + phosphate | intracellular | 6.2.1.9 | - | -
acetyl-CoA:oxaloacetate C-acetyltransferase (thioester-hydrolysing) | H2O + acetyl-CoA(4-) + oxaloacetate <=> H(+) + CoA + citrate | intracellular | 2.3.3.1, 2.3.3.3, 4.1.3.7 | - | -
citrate hydro-lyase (cis-aconitate-forming) | H2O + cis-aconitate(3-) <=> citrate | intracellular | 4.2.1.3, 4.2.1.4 | - | -
acetyl-CoA:glyoxylate C-acetyltransferase (thioester-hydrolysing, carboxymethyl-forming) | H2O + acetyl-CoA(4-) + glyoxylate <=> H(+) + CoA + (S)-malate | intracellular | 2.3.3.9, 4.1.3.2 | - | -
(S)-malate:NAD+ oxidoreductase | H(+) + NADH(2-) + oxaloacetate <=> NAD(+) + (S)-malate | intracellular | 1.1.1.299, 1.1.1.37, 1.1.1.38 | MetaCyc_GHOY_940_MONOMER | -
Formate:NAD+ oxidoreductase | formate + NAD(+) <=> NADH(2-) + CO(2) | intracellular | 1.2.1.2 | MetaCyc_GHOY_969_MONOMER | -
oxalyl-CoA carboxy-lyase (formyl-CoA-forming) | H(+) + oxalyl-CoA(5-) <=> CO(2) + formyl-CoA(4-) | intracellular | 4.1.1.8 | LAC30SC_01960 | -
glycine synthase | glycine + (6S)-5,6,7,8-tetrahydrofolate + NAD(+) <=> NADH(2-) + CO(2) + NH4(+) + (6R)-5,10-methylenetetrahydrofolate | intracellular | 1.4.4.2, 1.8.1.4, 2.1.2.10 | MetaCyc_GHOY_1358_MONOMER | -
5,10-Methylenetetrahydrofolate:glycine hydroxymethyltransferase | (6R)-5,10-methylenetetrahydrofolate + H2O + glycine <=> L-serine + (6S)-5,6,7,8-tetrahydrofolate | intracellular | 2.1.2.1 | LAC30SC_01210 or MetaCyc_GHOY_251_MONOMER | -
L-Serine:glyoxylate aminotransferase | L-serine + glyoxylate <=> glycine + 3-hydroxypyruvate | intracellular | 2.6.1.45 | LAC30SC_01210 | -
D-Glycerate:NADP+ 2-oxidoreductase | H(+) + 3-hydroxypyruvate + NADPH <=> D-glycerate + NADP(+) | intracellular | 1.1.1.79, 1.1.1.81, 1.1.1.92 | MetaCyc_GHOY_969_MONOMER | -
ATP:(R)-glycerate 3-phosphotransferase | H(+) + 3-phospho-D-glycerate + ADP <=> D-glycerate + ATP | intracellular | 2.7.1.31 | LAC30SC_03620 or MetaCyc_GHOY_764_MONOMER | -
10-Formyltetrahydrofolate amidohydrolase | H2O + 10-formyltetrahydrofolate(2-) <=> H(+) + formate + (6S)-5,6,7,8-tetrahydrofolate | intracellular | 3.5.1.10 | - | -
L-Glutamate:ammonia ligase (ADP-forming) | H(+) + L-glutamine zwitterion + ADP + phosphate <=> NH4(+) + ATP + L-glutamate | intracellular | 6.3.1.2 | LAC30SC_08150 or MetaCyc_GHOY_1602_MONOMER | -
4-hydroxy-2-oxoglutarate glyoxylate-lyase (pyruvate-forming) | pyruvate + glyoxylate <=> 4-hydroxy-2-oxoglutarate(2-) | intracellular | 4.1.1.3, 4.1.2.14, 4.1.3.16 | LAC30SC_10605 | -
(3R)-3-Hydroxybutanoyl-CoA hydro-lyase | H2O + crotonoyl-CoA(4-) <=> (R)-3-hydroxybutanoyl-CoA(4-) | intracellular | 1.1.1.36, 4.2.1.55 | - | -
Glycolate:oxygen 2-oxidoreductase | hydrogen peroxide + glyoxylate <=> glycolate + dioxygen | intracellular | 1.1.3.-, 1.1.3.15 | MetaCyc_GHOY_1692_MONOMER | -
glycolate:acceptor 2-oxidoreductase | AH2 + glyoxylate <=> glycolate + an oxidized electron acceptor | intracellular | 1.1.99.14 | MetaCyc_GHOY_1692_MONOMER | -

Genes: LAC30SC_03140, LAC30SC_08150, MetaCyc_GHOY_1602_MONOMER, LAC30SC_03620, MetaCyc_GHOY_764_MONOMER, LAC30SC_01210, MetaCyc_GHOY_251_MONOMER, LAC30SC_10605, LAC30SC_01960, MetaCyc_GHOY_940_MONOMER, MetaCyc_GHOY_969_MONOMER, MetaCyc_GHOY_1358_MONOMER, MetaCyc_GHOY_1692_MONOMER

Subsystem: Glyoxylate and dicarboxylate metabolism